Histidine metabolism in an organism or community that the file does not name
Subsystem of Skeletal Muscle ['T1(81461)'] (ACabbia/tissueModels-distance), a genome-scale metabolic model of an organism or community that the file does not name. It holds 4 reactions and 12 genes.
The model file names no subsystems; reactions are grouped by the subsystem or pathway that their identifiers have in BiGG, VMH, KEGG or MetaCyc, so a group may be only a fragment of its pathway.

- ATP(4-) + alpha-D-ribofuranose 5-phosphate -> AMP(2-) + H+ + 5-O-phosphonato-alpha-D-ribofuranosyl diphosphate(5-) in the cytoplasm. phosphoribosylpyrophosphate synthetase (EC 2.7.6.1), encoded by HGNC:9462 or HGNC:9463 or HGNC:9465.
- S-adenosyl-L-methionine + histaminium -> S-adenosyl-L-homocysteine + H+ + N(tele)-methylhistaminium in the cytoplasm. S-Adenosyl-L-methionine:histamine N-tele-methyltransferase (EC 2.1.1.8), encoded by HGNC:5028.
- H2O + N(tele)-methylhistaminium + dioxygen -> 1-methylimidazole-4-acetaldehyde + hydrogen peroxide + ammonium in the cytoplasm. N-Methylhistamine:oxygen oxidoreductase (deaminating), encoded by HGNC:549 or HGNC:550 or HGNC:80.
- 1-methylimidazole-4-acetaldehyde + H2O + NAD(1-) -> 1-methyl-4-imidazoleacetic acid + 2 H+ + NADH(2-) in the cytoplasm. 3-Methylimidazole acetaldehyde:NAD+ oxidoreductase, encoded by HGNC:405 or HGNC:409 or HGNC:410 or HGNC:411 or HGNC:6834.

Genes: HGNC:405, HGNC:409, HGNC:410, HGNC:411, HGNC:6834, HGNC:549, HGNC:550, HGNC:80, HGNC:9462, HGNC:9463, HGNC:9465, HGNC:5028